One subsystem of SRR9222326.asm1 (Gibbons-Lab/2021_microbiome_course_data), a genome-scale metabolic model of an organism or community that the file does not name: 109 reactions and 56 genes.
The model file names no subsystems; reactions are grouped by the subsystem or pathway that their identifiers have in BiGG, VMH, KEGG or MetaCyc, so a group may be only a fragment of its pathway.

1. 3'-nucleotidase (UMP) (periplasm), EC 3.1.3.6
   3 UMP + H2O => Phosphate + Uridine  (periplasm)
   Genes: k141_0_95
   Rhea 27890, 27891; KEGG R01877; MetaNetX MNXR94932

2. 3'-nucleotidase (CMP) (periplasm), EC 3.1.3.6
   3 CMP + H2O => Cytidine + Phosphate  (periplasm)
   Genes: k141_0_95 or k141_140_53
   Rhea 27894, 27895; KEGG R02370; MetaNetX MNXR94934

3. 3'-nucleotidase (AMP) (periplasm), EC 3.1.3.6
   3 AMP + H2O => Adenosine + Phosphate  (periplasm)
   Genes: k141_0_95 or k141_140_53
   Rhea 27898, 27899; KEGG R01562; MetaNetX MNXR94935

4. 3'-nucleotidase (GMP) (periplasm), EC 3.1.3.6
   Guanosine 3 phosphate + H2O => Guanosine + Phosphate  (periplasm)
   Genes: k141_0_95
   Rhea 27862, 27863; KEGG R02148; MetaNetX MNXR94936

5. Adenylate kinase, EC 2.7.4.3
   AMP + ATP <=> 2 ADP  (cytosol)
   Genes: k141_11_5
   Rhea 12973, 12974; KEGG R00127; MetaNetX MNXR95450

6. Adentylate kinase (GTP), EC 2.7.4.10, 2.7.4.4
   AMP + GTP <=> ADP + GDP  (cytosol)
   Genes: k141_11_5 or k141_37_17
   Rhea 29863, 29864; MetaNetX MNXR95452

7. AMP nucleosidase, EC 3.2.2.4
   AMP + H2O => Adenine + Alpha-D-Ribose 5-phosphate  (cytosol)
   Genes: k141_161_5
   MetaNetX MNXR95827

8. Adenine deaminase, EC 3.5.4.2
   Adenine + H2O + H+ => Hypoxanthine + Ammonium  (cytosol)
   Genes: k141_122_72
   Rhea 23688, 23689; KEGG R01244; MetaNetX MNXR95443

9. Hypoxanthine phosphoribosyltransferase (Hypoxanthine), EC 2.4.2.8
   Hypoxanthine + 5-Phospho-alpha-D-ribose 1-diphosphate => IMP + Diphosphate  (cytosol)
   Genes: k141_11_4
   Rhea 17973, 17974; KEGG R01132; MetaNetX MNXR100752

10. 5'-nucleotidase (IMP), EC 3.1.3.5, 3.1.3.99
   H2O + IMP => Inosine + Phosphate  (cytosol)
   Genes: k141_140_53
   Rhea 27718, 27719; KEGG R01126; MetaNetX MNXR102030

11. Purine-nucleoside phosphorylase (Inosine), EC 2.4.2.1, 2.4.2.15
   Inosine + Phosphate <=> Hypoxanthine + Alpha-D-Ribose 1-phosphate  (cytosol)
   Genes: k141_112_295 or k141_161_33
   Rhea 27646, 27647; KEGG R01863; MetaNetX MNXR103347

12. Purine-nucleoside phosphorylase (Deoxyinosine), EC 2.4.2.1, 2.4.2.4
   Deoxyinosine + Phosphate <=> 2-Deoxy-D-ribose 1-phosphate + Hypoxanthine  (cytosol)
   Genes: k141_112_295 or k141_161_33
   Rhea 27750, 27751; KEGG R02748; MetaNetX MNXR103348

13. Deoxyuridine phosphorylase, EC 2.4.2.1, 2.4.2.2, 2.4.2.3, 2.4.2.4
   Deoxyuridine + Phosphate <=> 2-Deoxy-D-ribose 1-phosphate + Uracil  (cytosol)
   Genes: k141_112_295 or k141_161_33
   Rhea 22824, 22825; KEGG R02484; MetaNetX MNXR97818

14. Purine-nucleoside phosphorylase (Deoxyadenosine), EC 2.4.2.1
   Deoxyadenosine + Phosphate <=> 2-Deoxy-D-ribose 1-phosphate + Adenine  (cytosol)
   Genes: k141_112_295 or k141_161_33
   Rhea 27742, 27743; KEGG R02557; MetaNetX MNXR103344

15. Purine-nucleoside phosphorylase (Deoxyguanosine), EC 2.4.2.1, 2.4.2.4
   Deoxyguanosine + Phosphate <=> 2-Deoxy-D-ribose 1-phosphate + Guanine  (cytosol)
   Genes: k141_112_295 or k141_161_33
   Rhea 27738, 27739; KEGG R01969; MetaNetX MNXR103346

16. Thymidine phosphorylase, EC 2.4.2.2, 2.4.2.4
   Phosphate + Thymidine <=> 2-Deoxy-D-ribose 1-phosphate + Thymine  (cytosol)
   Genes: k141_161_33
   Rhea 16037, 16038; KEGG R01570; MetaNetX MNXR104887

17. Guanine deaminase, EC 3.5.4.3
   Guanine + H2O + H+ => Ammonium + Xanthine  (cytosol)
   Genes: k141_177_10
   Rhea 14665, 14666; KEGG R01676; MetaNetX MNXR100464

18. Purine-nucleoside phosphorylase (Xanthosine), EC 2.4.2.-, 2.4.2.1
   Phosphate + Xanthosine <=> Alpha-D-Ribose 1-phosphate + Xanthine  (cytosol)
   Genes: k141_112_295 or k141_161_33
   Rhea 27638, 27639; KEGG R02297; MetaNetX MNXR103349

19. Purine-nucleoside phosphorylase (Adenosine), EC 2.4.2.1
   Adenosine + Phosphate <=> Adenine + Alpha-D-Ribose 1-phosphate  (cytosol)
   Genes: k141_112_295 or k141_161_33
   Rhea 27642, 27643; KEGG R01561; MetaNetX MNXR103343

20. Adenine phosphoribosyltransferase, EC 2.4.2.7, 2.4.2.8
   Adenine + 5-Phospho-alpha-D-ribose 1-diphosphate => AMP + Diphosphate  (cytosol)
   Genes: k141_11_4 or k141_127_159
   Rhea 16609, 16610; KEGG R00190; MetaNetX MNXR95482

21. Purine-nucleoside phosphorylase (Guanosine), EC 2.4.2.1, 2.4.2.15
   Guanosine + Phosphate <=> Guanine + Alpha-D-Ribose 1-phosphate  (cytosol)
   Genes: k141_112_295 or k141_161_33
   Rhea 13233, 13234; KEGG R02147; MetaNetX MNXR103345

22. Guanine phosphoribosyltransferase, EC 2.4.2.22, 2.4.2.7, 2.4.2.8
   Guanine + 5-Phospho-alpha-D-ribose 1-diphosphate => GMP + Diphosphate  (cytosol)
   Genes: k141_11_4 or k141_127_159
   Rhea 25424, 25425; KEGG R01229; MetaNetX MNXR100409

23. Guanylate kinase (GMP:ATP), EC 2.7.4.8
   ATP + GMP <=> ADP + GDP  (cytosol)
   Genes: k141_37_17
   Rhea 20780, 20781; KEGG R00332; MetaNetX MNXR100144

24. 5'-nucleotidase (GMP), EC 3.1.3.5
   GMP + H2O => Guanosine + Phosphate  (cytosol)
   Genes: k141_11_113 or k141_140_53 or k141_167_19
   Rhea 27714, 27715; KEGG R01227; MetaNetX MNXR100381

25. Xanthine phosphoribosyltransferase, EC 2.4.2.22, 2.4.2.8
   5-Phospho-alpha-D-ribose 1-diphosphate + Xanthine => Diphosphate + Xanthosine 5'-phosphate  (cytosol)
   Genes: k141_11_4 or k141_160_107
   Rhea 10800, 10801; KEGG R02142; MetaNetX MNXR105243

26. 5'-nucleotidase (XMP), EC 3.1.3.5
   H2O + Xanthosine 5'-phosphate => Phosphate + Xanthosine  (cytosol)
   Genes: k141_11_113 or k141_140_53 or k141_167_19
   Rhea 28530, 28531; KEGG R02719; MetaNetX MNXR102029

27. Dihydrouracil dehydrogenase (NAD), EC 1.3.1.1
   5,6-dihydrouracil + NAD+ <=> H+ + NADH + Uracil  (cytosol)
   Genes: k141_127_165 or k141_176_31 or (k141_127_165 and k141_176_31)
   Rhea 20189, 20190; KEGG R00977; MetaNetX MNXR97816

28. Uracil phosphoribosyltransferase, EC 2.4.2.9
   5-Phospho-alpha-D-ribose 1-diphosphate + Uracil => Diphosphate + UMP  (cytosol)
   Genes: k141_176_12
   Rhea 13017, 13018; KEGG R00966; MetaNetX MNXR105142

29. 5'-nucleotidase (UMP), EC 3.1.3.5
   H2O + UMP => Phosphate + Uridine  (cytosol)
   Genes: k141_11_113 or k141_140_53 or k141_167_19
   Rhea 29359, 29360; KEGG R00963; MetaNetX MNXR102032

30. Uridine kinase  ATPUridine, EC 2.7.1.213, 2.7.1.48
   ATP + Uridine => ADP + H+ + UMP  (cytosol)
   Genes: k141_0_81 or k141_87_22
   Rhea 16825, 16826; KEGG R00964; MetaNetX MNXR105162

31. UMP kinase, EC 2.7.4.14, 2.7.4.22, 2.7.4.4
   ATP + UMP <=> ADP + UDP  (cytosol)
   Genes: k141_11_5 or k141_127_106 or k141_18_39 or k141_37_73 or (k141_127_106 and k141_18_39)
   Rhea 24400, 24401; KEGG R00158; MetaNetX MNXR105118

32. Uridine kinase (GTP:Uridine), EC 2.7.1.48
   GTP + Uridine => GDP + H+ + UMP  (cytosol)
   Genes: k141_0_81 or k141_87_22
   Rhea 27650, 27651; KEGG R00968; MetaNetX MNXR105163

33. Ap4A synthetase, EC 2.7.7
   2 ATP + H+ => P1,P4-Bis(5'-adenosyl) tetraphosphate + Diphosphate  (cytosol)
   Genes: k141_176_47 or k141_37_13
   Rhea 34935, 34936; MetaNetX MNXR95858

34. Ap4A hydrolase, EC 3.6.1.41
   P1,P4-Bis(5'-adenosyl) tetraphosphate + H2O => 2 ADP + 2 H+  (cytosol)
   Rhea 24252, 24253; KEGG R00125; MetaNetX MNXR95856

35. ATP amine hydrolysis (spontaneous), EC 3.5.4.17, 3.5.4.18
   ATP + H2O + H+ => ITP + Ammonium  (cytosol)
   Genes: none (spontaneous)
   Rhea 13037, 13038; KEGG R00088; MetaNetX MNXR96130

36. Adentylate kinase (ITP)
   AMP + ITP <=> ADP + IDP  (cytosol)
   Genes: k141_11_5
   Rhea 29867, 29868; MetaNetX MNXR95453

37. Nucleoside-triphosphatase (ITP), EC 3.6.1.5
   H2O + ITP => H+ + IDP + Phosphate  (cytosol)
   Genes: k141_18_45
   Rhea 28330, 28331; KEGG R00719; MetaNetX MNXR100892

38. Nucleoside triphosphate pyrophosphorylase (itp), EC 3.6.1.-, 3.6.1.8, 3.6.1.9
   H2O + ITP => H+ + IMP + Diphosphate  (cytosol)
   Genes: k141_122_38 or k141_127_55
   Rhea 29399, 29400; KEGG R00720; MetaNetX MNXR102056

39. Cytosine deaminase, EC 3.5.4.1
   Cytosine + H2O + H+ => Ammonium + Uracil  (cytosol)
   Genes: k141_10_111
   Rhea 20605, 20606; KEGG R00974; MetaNetX MNXR96927

40. Cytidylate kinase (CMP), EC 2.7.4.14, 2.7.4.25
   ATP + CMP <=> ADP + CDP  (cytosol)
   Genes: k141_11_5 or k141_127_106 or k141_37_73
   Rhea 11600, 11601; KEGG R00512; MetaNetX MNXR97047

41. Nucleoside-diphosphate kinase (ATP:CDP), EC 2.7.4.6
   ATP + CDP <=> ADP + CTP  (cytosol)
   Genes: k141_11_5 or k141_160_18
   Rhea 25237, 25238; KEGG R00570; MetaNetX MNXR101936

42. Nucleoside-triphosphatase (CTP), EC 3.6.1.15, 3.6.1.5
   CTP + H2O => CDP + H+ + Phosphate  (cytosol)
   Genes: k141_18_45
   Rhea 29387, 29388; KEGG R00569; MetaNetX MNXR102045

43. Pyruvate kinase(4), EC 2.7.1.40
   CDP + H+ + Phosphoenolpyruvate => CTP + Pyruvate  (cytosol)
   Genes: k141_89_5
   KEGG R00572; MetaNetX MNXR103373

44. Nucleoside triphosphate pyrophosphorylase (ctp), EC 3.6.1.65, 3.6.1.8, 3.6.1.9
   CTP + H2O => CMP + H+ + Diphosphate  (cytosol)
   Genes: k141_127_55 or k141_90_120
   Rhea 27762, 27763; KEGG R00515; MetaNetX MNXR102053

45. Ribonucleoside triphosphate reductase  CTP, EC 1.17.4.2
   CTP + Reduced thioredoxin => DCTP + H2O + Oxidized thioredoxin  (cytosol)
   Genes: k141_101_36 or k141_81_13 or k141_81_14
   KEGG R02022; MetaNetX MNXR104076

46. DCTP deaminase, EC 3.5.4.13
   DCTP + H2O + H+ => DUTP + Ammonium  (cytosol)
   Genes: k141_37_66
   Rhea 22680, 22681; KEGG R02325; MetaNetX MNXR97201

47. DUTP diphosphatase, EC 3.6.1.-, 3.6.1.23, 3.6.1.9
   DUTP + H2O => DUMP + H+ + Diphosphate  (cytosol)
   Genes: k141_0_89 or k141_127_55 or k141_90_120
   Rhea 10248, 10249; KEGG R02100; MetaNetX MNXR97822

48. 5'-nucleotidase (dUMP), EC 3.1.3.5, 3.1.3.89
   DUMP + H2O => Deoxyuridine + Phosphate  (cytosol)
   Genes: k141_11_113 or k141_140_53
   Rhea 29355, 29356; KEGG R02102; MetaNetX MNXR102028

49. Deoxyuridine kinase (ATP:Deoxyuridine), EC 2.7.1.145, 2.7.1.21
   ATP + Deoxyuridine => ADP + DUMP + H+  (cytosol)
   Genes: k141_146_18
   Rhea 28206, 28207; KEGG R02099; MetaNetX MNXR97817

50. Thymidylate synthase, EC 2.1.1.45
   DUMP + 5,10-Methylenetetrahydrofolate => 7,8-Dihydrofolate + DTMP  (cytosol)
   Genes: k141_127_96
   Rhea 12104, 12105; KEGG R02101; MetaNetX MNXR104889

51. DTMP kinase, EC 2.7.4.12, 2.7.4.13, 2.7.4.9
   ATP + DTMP <=> ADP + DTDP  (cytosol)
   Rhea 13517, 13518; KEGG R02094; MetaNetX MNXR97804

52. Nucleoside-diphosphate kinase (ATP:dTDP), EC 2.7.4.6
   ATP + DTDP <=> ADP + DTTP  (cytosol)
   Genes: k141_11_5 or k141_160_18
   Rhea 27682, 27683; KEGG R02093; MetaNetX MNXR101937

53. Nucleoside triphosphate pyrophosphorylase (dttp), EC 3.6.1.19, 3.6.1.9
   DTTP + H2O => DTMP + H+ + Diphosphate  (cytosol)
   Genes: k141_127_55 or k141_90_120
   Rhea 28534, 28535; KEGG R11323; MetaNetX MNXR97809

54. 5'-nucleotidase (dTMP), EC 3.1.3.35, 3.1.3.5, 3.1.3.89
   DTMP + H2O => Phosphate + Thymidine  (cytosol)
   Genes: k141_11_113 or k141_140_53 or k141_167_19
   Rhea 11080, 11081; KEGG R01569; MetaNetX MNXR102035

55. Thymidine kinase (ATP:thymidine), EC 2.7.1.145, 2.7.1.21
   ATP + Thymidine => ADP + DTMP + H+  (cytosol)
   Genes: k141_146_18
   Rhea 19129, 19130; KEGG R01567; MetaNetX MNXR104885

56. Uridylate kinase (dUMP), EC 2.7.4.13, 2.7.4.4, 2.7.4.9
   ATP + DUMP <=> ADP + DUDP  (cytosol)
   Genes: k141_11_5 or k141_127_106 or k141_18_39
   Rhea 30655, 30656; KEGG R02098; MetaNetX MNXR105160

57. Nucleoside-diphosphate kinase (ATP:dUDP), EC 2.7.4.6
   ATP + DUDP <=> ADP + DUTP  (cytosol)
   Genes: k141_11_5 or k141_160_18
   Rhea 28582, 28583; KEGG R02331; MetaNetX MNXR101938

58. Nucleoside-diphosphate kinase (ATP:dCDP), EC 2.7.4.6
   ATP + DCDP <=> ADP + DCTP  (cytosol)
   Genes: k141_11_5 or k141_160_18
   Rhea 27678, 27679; KEGG R02326; MetaNetX MNXR101939

59. Nucleoside triphosphate pyrophosphorylase (dctp), EC 3.6.1.12, 3.6.1.65, 3.6.1.9
   DCTP + H2O => DCMP + H+ + Diphosphate  (cytosol)
   Genes: k141_127_55 or k141_90_120
   Rhea 22636, 22637; KEGG R01668; MetaNetX MNXR97203

60. Cytidylate kinase (dCMP), EC 2.7.4.13, 2.7.4.14, 2.7.4.25
   ATP + DCMP <=> ADP + DCDP  (cytosol)
   Genes: k141_11_5 or k141_127_106
   Rhea 25094, 25095; KEGG R01665; MetaNetX MNXR97053

61. 5'-nucleotidase (dCMP), EC 3.1.3.5, 3.1.3.89
   DCMP + H2O => Deoxycytidine + Phosphate  (cytosol)
   Genes: k141_11_113 or k141_140_53 or k141_167_19
   Rhea 29363, 29364; KEGG R01664; MetaNetX MNXR102033

62. Deoxycytidine deaminase, EC 3.5.4.5
   Deoxycytidine + H2O + H+ => Deoxyuridine + Ammonium  (cytosol)
   Genes: k141_112_314 or k141_37_66
   Rhea 13433, 13434; KEGG R02485; MetaNetX MNXR97207

63. Ribonucleoside-triphosphate reductase (CTP) (flavodoxin)
   CTP + Flavodoxin (reduced) - obsolete => DCTP + Flavodoxin (oxidized) - obsolete + H2O  (cytosol)
   Genes: k141_18_73 or k141_81_13 or k141_83_34 or (k141_18_73 and k141_81_13) or (k141_81_13 and k141_83_34)
   MetaNetX MNXR104077

64. Ribonucleoside-diphosphate reductase (CDP), EC 1.17.4.1
   CDP + Reduced thioredoxin => DCDP + H2O + Oxidized thioredoxin  (cytosol)
   Genes: k141_101_36 or k141_113_19 or k141_90_96 or (k141_101_36 and k141_81_14)
   KEGG R02024; MetaNetX MNXR104064

65. Diguanylate cyclase
   2 GTP => Cyclic diguanosine monophosphate + 2 Diphosphate  (cytosol)
   Genes: k141_0_29 or k141_161_64
   MetaNetX MNXR97353

66. GTP diphosphohydrolase, EC 3.6.1.5
   GTP + 2 H2O => GMP + 2 H+ + 2 Phosphate  (cytosol)
   Genes: k141_10_96
   MetaNetX MNXR100458

67. GTP amine hydrolysis (spontaneous)
   GTP + H2O + H+ => Ammonium + XTP  (cytosol)
   Genes: none (spontaneous)
   MetaNetX MNXR100459

68. Nucleoside triphosphate pyrophosphorylase (xtp), EC 3.6.1.-, 3.6.1.66
   H2O + XTP => H+ + Diphosphate + Xanthosine 5'-phosphate  (cytosol)
   Genes: k141_122_38 or k141_127_55
   Rhea 28610, 28611; KEGG R02720; MetaNetX MNXR102051

69. Linear diguanylate phosphodiesterase
   5-Phosphoguanylyl(3->5)guanosine + H2O => 2 GMP + H+  (cytosol)
   MetaNetX MNXR101036

70. Nucleoside-diphosphate kinase (ATP:GDP), EC 2.7.4.6
   ATP + GDP <=> ADP + GTP  (cytosol)
   Genes: k141_11_5 or k141_160_18
   Rhea 27686, 27687; KEGG R00330; MetaNetX MNXR96119

71. Nucleoside-diphosphate kinase (ATP:UDP), EC 2.7.4.6
   ATP + UDP <=> ADP + UTP  (cytosol)
   Genes: k141_11_5 or k141_160_18
   Rhea 25098, 25099; KEGG R00156; MetaNetX MNXR101935

72. Nucleoside triphosphate pyrophosphorylase (utp), EC 3.6.1.8, 3.6.1.9
   H2O + UTP => H+ + Diphosphate + UMP  (cytosol)
   Genes: k141_127_55
   Rhea 29395, 29396; KEGG R00662; MetaNetX MNXR102055

73. Ribonucleoside triphosphate reductase  UTP, EC 1.17.4.2
   Reduced thioredoxin + UTP => DUTP + H2O + Oxidized thioredoxin  (cytosol)
   Genes: k141_101_36 or k141_81_13 or k141_81_14
   KEGG R02023; MetaNetX MNXR104079

74. Ribonucleoside-triphosphate reductase (UTP) (flavodoxin)
   Flavodoxin (reduced) - obsolete + UTP => DUTP + Flavodoxin (oxidized) - obsolete + H2O  (cytosol)
   Genes: k141_18_73 or k141_81_13 or k141_83_34 or (k141_18_73 and k141_81_13) or (k141_81_13 and k141_83_34)
   MetaNetX MNXR104080

75. Nicotinate-nucleotide adenylyltransferase, EC 2.7.7.1, 2.7.7.18
   ATP + H+ + Nicotinate D-ribonucleotide <=> Deamino-NAD+ + Diphosphate  (cytosol)
   Genes: k141_37_15
   Rhea 22860, 22861; KEGG R03005; MetaNetX MNXR101978

76. 5'-nucleotidase (UMP), EC 3.1.3.5
   H2O + UMP => Phosphate + Uridine  (periplasm)
   Genes: k141_0_95
   Rhea 29359, 29360; KEGG R00963; MetaNetX MNXR102032

77. 5'-nucleotidase (CMP), EC 3.1.3.5, 3.1.3.91
   CMP + H2O => Cytidine + Phosphate  (cytosol)
   Genes: k141_11_113 or k141_140_53 or k141_167_19
   Rhea 29367, 29368; KEGG R00511; MetaNetX MNXR102034

78. Cytidine deaminase, EC 3.5.4.5
   Cytidine + H2O + H+ => Ammonium + Uridine  (cytosol)
   Genes: k141_112_314
   Rhea 16069, 16070; KEGG R01878; MetaNetX MNXR97039

79. ATP:cytidine 5'-phosphotransferase, EC 2.7.1.213, 2.7.1.48
   ATP + Cytidine => ADP + CMP + H+  (cytosol)
   Genes: k141_0_81 or k141_87_22
   Rhea 24674, 24675; KEGG R00513; MetaNetX MNXR97041

80. Cytidine kinase (GTP), EC 2.7.1.213, 2.7.1.48
   Cytidine + GTP => CMP + GDP + H+  (cytosol)
   Genes: k141_0_81 or k141_87_22
   Rhea 28162, 28163; KEGG R00517; MetaNetX MNXR97042

81. 5'-nucleotidase (AMP), EC 3.1.3.5
   AMP + H2O => Adenosine + Phosphate  (cytosol)
   Genes: k141_11_113 or k141_140_53 or k141_167_19
   Rhea 29375, 29376; KEGG R00183; MetaNetX MNXR102037

82. Adenosine deaminase, EC 3.5.4.4
   Adenosine + H2O + H+ => Inosine + Ammonium  (cytosol)
   Genes: k141_10_111
   Rhea 24408, 24409; KEGG R01560; MetaNetX MNXR95432

83. Adenosine kinase, EC 2.7.1.20, 2.7.1.74
   Adenosine + ATP => ADP + AMP + H+  (cytosol)
   Genes: k141_11_5 or k141_174_36
   Rhea 20824, 20825; KEGG R00185; MetaNetX MNXR95456

84. Nucleoside-triphosphatase (GTP), EC 3.6.1.15, 3.6.1.5, 3.6.5.1, 3.6.5.2, 3.6.5.3, 3.6.5.4, 3.6.5.5, 3.6.5.6
   GTP + H2O => GDP + H+ + Phosphate  (cytosol)
   Genes: k141_11_104 or k141_127_101 or k141_18_45 or k141_55_85 or k141_68_68 or k141_89_19 or (k141_112_188 and k141_122_38 and k141_127_83 and k141_68_68)
   Rhea 19669, 19670; KEGG R00335; MetaNetX MNXR102043

85. Nucleoside triphosphate pyrophosphorylase (gtp), EC 3.6.1.-, 3.6.1.8, 3.6.1.9
   GTP + H2O => GMP + H+ + Diphosphate  (cytosol)
   Genes: k141_127_55
   Rhea 29391, 29392; KEGG R00426; MetaNetX MNXR102052

86. Nucleoside triphosphate pyrophosphorylase (atp), EC 3.6.1.8, 3.6.1.9
   ATP + H2O => AMP + H+ + Diphosphate  (cytosol)
   Genes: k141_127_55
   Rhea 14245, 14246; KEGG R00087; MetaNetX MNXR102054

87. Nucleoside triphosphate tripolyhydrolase
   GTP + H2O => Guanosine + Inorganic triphosphate  (cytosol)
   Genes: k141_18_46
   Rhea 30559, 30560; MetaNetX MNXR102058

88. Pyruvate kinase(2), EC 2.7.1.40
   H+ + Phosphoenolpyruvate + UDP => Pyruvate + UTP  (cytosol)
   Genes: k141_89_5
   KEGG R00659; MetaNetX MNXR103372

89. Pyruvate kinase(3), EC 2.7.1.40
   GDP + H+ + Phosphoenolpyruvate => GTP + Pyruvate  (cytosol)
   Genes: k141_89_5
   Rhea 30295, 30296; KEGG R00430; MetaNetX MNXR100460

90. Ribonucleoside-diphosphate reductase (ADP), EC 1.17.4.1
   ADP + Reduced thioredoxin => DADP + H2O + Oxidized thioredoxin  (cytosol)
   Genes: k141_101_36 or k141_113_19 or k141_90_96 or (k141_101_36 and k141_81_14)
   KEGG R02017; MetaNetX MNXR104060

91. Deoxyadenylate kinase, EC 2.7.4.11, 2.7.4.13, 2.7.4.3
   ATP + DAMP <=> ADP + DADP  (cytosol)
   Genes: k141_11_5
   Rhea 23100, 23101; KEGG R01547; MetaNetX MNXR96117

92. Nucleoside-diphosphate kinase (ATP:dADP), EC 2.7.4.6
   ATP + DADP <=> ADP + DATP  (cytosol)
   Genes: k141_11_5 or k141_160_18
   Rhea 27674, 27675; KEGG R01137; MetaNetX MNXR101940

93. DATP amine hydrolysis (spontaneous)
   DATP + H2O + H+ => DITP(4-) + Ammonium  (cytosol)
   Genes: none (spontaneous)
   MetaNetX MNXR97174

94. Nucleoside triphosphate pyrophosphorylase (ditp), EC 3.6.1.-, 3.6.1.66
   DITP(4-) + H2O => DIMP C10H12N4O7P + H+ + Diphosphate  (cytosol)
   Genes: k141_122_38 or k141_127_55
   Rhea 28342, 28343; KEGG R03531; MetaNetX MNXR102050

95. 5'-nucleotidase (dIMP)
   DIMP C10H12N4O7P + H2O => Deoxyinosine + Phosphate  (cytosol)
   Genes: k141_140_53
   Rhea 29383, 29384; MetaNetX MNXR102031

96. Nucleoside triphosphate pyrophosphorylase (datp), EC 3.6.1.19, 3.6.1.9
   DATP + H2O => DAMP + H+ + Diphosphate  (cytosol)
   Genes: k141_127_55
   Rhea 28334, 28335; MetaNetX MNXR97173

97. 5'-nucleotidase (dAMP), EC 3.1.3.5, 3.1.3.89
   DAMP + H2O => Deoxyadenosine + Phosphate  (cytosol)
   Genes: k141_11_113 or k141_140_53
   Rhea 29371, 29372; KEGG R02088; MetaNetX MNXR102036

98. Deoxyadenosine deaminase, EC 3.5.4.4
   Deoxyadenosine + H2O + H+ => Deoxyinosine + Ammonium  (cytosol)
   Genes: k141_10_111
   Rhea 28190, 28191; KEGG R02556; MetaNetX MNXR97076

99. Ribonucleoside-diphosphate reductase (GDP), EC 1.17.4.1
   GDP + Reduced thioredoxin => DGDP + H2O + Oxidized thioredoxin  (cytosol)
   Genes: k141_101_36 or k141_113_19 or k141_90_96 or (k141_101_36 and k141_81_14)
   KEGG R02019; MetaNetX MNXR104062

100. Deoxyguanylate kinase (dGMP:ATP), EC 2.7.4.12, 2.7.4.13, 2.7.4.8
   ATP + DGMP <=> ADP + DGDP  (cytosol)
   Genes: k141_37_17
   Rhea 12697, 12698; KEGG R02090; MetaNetX MNXR97320

101. Nucleoside-diphosphate kinase (ATP:dGDP), EC 2.7.4.6
   ATP + DGDP <=> ADP + DGTP  (cytosol)
   Genes: k141_11_5 or k141_160_18
   Rhea 27690, 27691; KEGG R01857; MetaNetX MNXR96118

102. Nucleoside triphosphate pyrophosphorylase (dgtp), EC 3.6.1.-, 3.6.1.19, 3.6.1.9
   DGTP + H2O => DGMP + H+ + Diphosphate  (cytosol)
   Genes: k141_127_55
   Rhea 28362, 28363; KEGG R01855; MetaNetX MNXR102049

103. 5'-nucleotidase (dGMP), EC 3.1.3.5, 3.1.3.89
   DGMP + H2O => Deoxyguanosine + Phosphate  (cytosol)
   Genes: k141_11_113 or k141_140_53 or k141_167_19
   Rhea 29379, 29380; KEGG R01968; MetaNetX MNXR102038

104. Nucleoside triphosphate tripolyhydrolase, EC 3.1.5.1
   DGTP + H2O => Deoxyguanosine + Inorganic triphosphate  (cytosol)
   Genes: k141_18_46
   Rhea 15193, 15194; KEGG R01856; MetaNetX MNXR102057

105. Ribonucleoside-diphosphate reductase (UDP), EC 1.17.4.1
   Reduced thioredoxin + UDP => DUDP + H2O + Oxidized thioredoxin  (cytosol)
   Genes: k141_101_36 or k141_113_19 or k141_90_96 or (k141_101_36 and k141_81_14)
   KEGG R02018; MetaNetX MNXR104066

106. Ribonucleoside triphosphate reductase  ATP, EC 1.17.4.2
   ATP + Reduced thioredoxin => DATP + H2O + Oxidized thioredoxin  (cytosol)
   Genes: k141_101_36 or k141_81_13 or k141_81_14
   KEGG R02014; MetaNetX MNXR104070

107. Ribonucleoside-triphosphate reductase (ATP) (flavodoxin)
   ATP + Flavodoxin (reduced) - obsolete => DATP + Flavodoxin (oxidized) - obsolete + H2O  (cytosol)
   Genes: k141_18_73 or k141_81_13 or k141_83_34 or (k141_18_73 and k141_81_13) or (k141_81_13 and k141_83_34)
   MetaNetX MNXR104071

108. Ribonucleoside triphosphate reductase  GTP, EC 1.17.4.2
   GTP + Reduced thioredoxin => DGTP + H2O + Oxidized thioredoxin  (cytosol)
   Genes: k141_101_36 or k141_81_13 or k141_81_14
   KEGG R02020; MetaNetX MNXR104073

109. Ribonucleoside-triphosphate reductase (GTP) (flavodoxin)
   Flavodoxin (reduced) - obsolete + GTP => DGTP + Flavodoxin (oxidized) - obsolete + H2O  (cytosol)
   Genes: k141_18_73 or k141_81_13 or k141_83_34 or (k141_18_73 and k141_81_13) or (k141_81_13 and k141_83_34)
   MetaNetX MNXR104074

Subsystem: Nucleotide Salvage Pathway